Porphyrin and chlorophyll metabolism in Corynebacterium singulare
Subsystem of KBase model GCF_000833575.1, a genome-scale metabolic model of Corynebacterium singulare. It holds 21 reactions and 13 genes.
The model file names no subsystems; reactions are grouped by the subsystem or pathway that their identifiers have in BiGG, VMH, KEGG or MetaCyc, so a group may be only a fragment of its pathway.

1. Uroporphyrinogen I carboxy-lyase, EC 4.1.1.37
   4 H+ + UroporphyrinogenI ⇌ 4 CO2 + CoproporphyrinogenI  (cytosol)
   Genes: CSING_RS01660

2. 5-aminolevulinate hydro-lyase (adding 5-aminolevulinate and cyclizing; porphobilinogen-forming), EC 4.2.1.24
   2 5-Aminolevulinate → 2 H2O + H+ + Porphobilinogen  (cytosol)
   Genes: CSING_RS01645

3. porphobilinogen:(4-[2-carboxyethyl]-3-[carboxymethyl]pyrrol-2-yl)methyltransferase (hydrolysing), EC 2.5.1.61, 4.3.1.8
   H2O + 4 Porphobilinogen → 4 NH3 + Hydroxymethylbilane  (cytosol)
   Genes: CSING_RS01635

4. Hydroxymethylbilane hydro-lyase(cyclizing), EC 4.2.1.75
   Hydroxymethylbilane ⇌ H2O + UroporphyrinogenIII  (cytosol)
   Genes: CSING_RS01640

5. Uroporphyrinogen-III carboxy-lyase, EC 4.1.1.37
   4 H+ + UroporphyrinogenIII ⇌ 4 CO2 + CoproporphyrinogenIII  (cytosol)
   Genes: CSING_RS01660

6. Coproporphyrinogen:oxygen oxidoreductase(decarboxylating), EC 1.3.3.3
   O2 + 2 H+ + CoproporphyrinogenIII ⇌ 2 H2O + 2 CO2 + ProtoporphyrinogenIX  (cytosol)
   Genes: CSING_RS09780

7. Protoporphyrinogen-IX:oxygen oxidoreductase, EC 1.3.3.4
   3 O2 + 2 ProtoporphyrinogenIX ⇌ 6 H2O + 2 Protoporphyrin  (cytosol)
   Genes: CSING_RS01665

8. protoheme ferro-lyase (protoporphyrin-forming), EC 4.99.1.1
   Protoporphyrin + Fe2+ ⇌ Heme + 2 H+  (cytosol)
   Genes: CSING_RS06635

9. protoheme IX farnesyltransferase, EC 2.5.1.-
   H2O + Heme + Farnesyldiphosphate ⇌ PPi + H+ + hemeO  (cytosol)
   Genes: CSING_RS06500

10. (S)-4-Amino-5-oxopentanoate 4,5-aminomutase, EC 5.4.3.8
   5-Aminolevulinate ⇌ L-Glutamate1-semialdehyde  (cytosol)
   Genes: CSING_RS01725

11. L-glutamate-semialdehyde: NADP+ oxidoreductase(L-glutamyl-tRNA(Glu)-forming), EC 1.2.1.70
   NADPH + H+ + L-Glutamyl-tRNA-Glu ⇌ NADP + L-Glutamate1-semialdehyde + tRNA-Glu  (cytosol)
   Genes: CSING_RS01630

12. L-Glutamate:tRNA(Glu) ligase (AMP-forming), EC 6.1.1.17, 6.1.1.24
   ATP + L-Glutamate + tRNA-Glu → PPi + AMP + H+ + L-Glutamyl-tRNA-Glu  (cytosol)
   Genes: CSING_RS06080

13. Nicotinate-nucleotide:dimethylbenzimidazole phospho-D-ribosyltransferase, EC 2.4.2.21
   Nicotinate ribonucleotide + Dimethylbenzimidazole ⇌ H+ + Niacin + alpha-Ribazole 5'-phosphate  (cytosol)
   Genes: CSING_RS09040

14. alpha-ribazole 5-phosphate phosphatase, EC 3.1.3.73
   H2O + alpha-Ribazole 5'-phosphate → Phosphate + alpha-Ribazole  (cytosol)

15. Adenosylcobalamin 5'-phosphate synthase, EC 2.7.8.26
   alpha-Ribazole + Adenosylcobinamide-GDP → H+ + GMP + Calomide  (cytosol)

16. ATP:cobinamide Cobeta-adenosyltransferase, EC 2.5.1.17
   ATP + H+ + Cobinamide → Triphosphate + Adenosyl cobinamide  (cytosol)

17. rxn04413, EC 2.7.1.156
   GTP + Adenosyl cobinamide → GDP + H+ + Adenosyl cobinamide phosphate  (cytosol)

18. Adenosyl cobinamide phosphate guanyltransferase, EC 2.7.7.62
   GTP + Adenosyl cobinamide phosphate → PPi + H+ + Adenosylcobinamide-GDP  (cytosol)

19. S-Adenosyl-L-methionine:uroporphyrin-III C-methyltransferase, EC 1.3.1.76
   NAD + Precorrin 2 → NADH + 2 H+ + Sirohydrochlorin  (cytosol)

20. sirohydrochlorin cobalt-lyase, EC 4.99.1.3
   Co2+ + Sirohydrochlorin ⇌ 2 H+ + Cobalt-precorrin 2  (cytosol)
   Genes: CSING_RS03565

21. S-Adenosyl-L-methionine:uroporphyrin-III C-methyltransferase, EC 4.99.1.4
   Sirohydrochlorin + Fe2+ → 2 H+ + Siroheme  (cytosol)

Genes: CSING_RS01660, CSING_RS01635, CSING_RS01640, CSING_RS06080, CSING_RS01645, CSING_RS01725, CSING_RS06500, CSING_RS03565, CSING_RS09780, CSING_RS01665, CSING_RS09040, CSING_RS01630, CSING_RS06635